One subsystem of BiGGr 562_59215, a genome-scale metabolic model of Escherichia coli (genome 562.59215): 9 reactions and 33 genes.
The model file names no subsystems; reactions are grouped by the subsystem or pathway that their identifiers have in BiGG, VMH, KEGG or MetaCyc, so a group may be only a fragment of its pathway.

1. acetate kinase, EC 2.7.2.1, 2.7.2.15
   acetate + ATP(4-) ⇌ acetyl phosphate(2-) + ADP(3-)  (cytosol)
   Genes: OOONHCIN_00929 or OOONHCIN_01594 or OOONHCIN_03861

2. phosphotransacetylase, EC 2.3.1.8
   acetyl-CoA(4-) + phosphate ⇌ acetyl phosphate(2-) + coenzyme A(4-)  (cytosol)
   Genes: OOONHCIN_00928 or OOONHCIN_00731

3. acetaldehyde dehydrogenase (acetylating), EC 1.2.1.10
   acetaldehyde + coenzyme A(4-) + NAD(1-) ⇌ acetyl-CoA(4-) + hydron + NADH(2-)  (cytosol)
   Genes: OOONHCIN_02291

4. alcohol dehydrogenase (ethanol), EC 1.1.1.1, 1.1.1.71
   ethanol + NAD(1-) ⇌ acetaldehyde + hydron + NADH(2-)  (cytosol)
   Genes: OOONHCIN_02291 or OOONHCIN_01914

5. oxaloacetate decarboxylase, EC 1.1.1.38, 1.1.1.40, 4.1.1.3
   hydron + oxaloacetate(2-) → CO2 + pyruvate  (cytosol)
   Genes: OOONHCIN_01593

6. pyruvate formate lyase, EC 2.3.1.54
   coenzyme A(4-) + pyruvate → acetyl-CoA(4-) + formate  (cytosol)
   Genes: (OOONHCIN_02623 and OOONHCIN_02622) or (OOONHCIN_02623 and OOONHCIN_03858) or (OOONHCIN_04728 and OOONHCIN_04729) or (OOONHCIN_02623 and OOONHCIN_02622 and OOONHCIN_00597)

7. Formate-hydrogen lyase
   formate + hydron → CO2 + dihydrogen  (cytosol)
   Genes: (OOONHCIN_04878 and OOONHCIN_00693 and OOONHCIN_00695 and OOONHCIN_00697 and OOONHCIN_00700 and OOONHCIN_00699 and OOONHCIN_00696 and OOONHCIN_00692 and OOONHCIN_00694 and OOONHCIN_00698 and OOONHCIN_00702) or (OOONHCIN_04878 and OOONHCIN_00481 and OOONHCIN_00480 and OOONHCIN_00479 and OOONHCIN_00483 and OOONHCIN_00482 and OOONHCIN_00484) Closed in the default model.

8. D-lactate dehydrogenase, EC 1.1.1.28
   (R)-lactate + NAD(1-) ⇌ hydron + NADH(2-) + pyruvate  (cytosol)
   Genes: OOONHCIN_01984

9. acetyl-CoA synthetase, EC 6.2.1.1
   acetate + ATP(4-) + coenzyme A(4-) → acetyl-CoA(4-) + adenosine 5'-monophosphate(2-) + diphosphate(3-)  (cytosol)
   Genes: OOONHCIN_04867

Genes: OOONHCIN_02291, OOONHCIN_04867, OOONHCIN_02623, OOONHCIN_02622, OOONHCIN_03858, OOONHCIN_04728, OOONHCIN_04729, OOONHCIN_00597, OOONHCIN_00928, OOONHCIN_00731, OOONHCIN_00929, OOONHCIN_01594, OOONHCIN_03861, OOONHCIN_01914, OOONHCIN_01593, OOONHCIN_04878, OOONHCIN_00693, OOONHCIN_00695, OOONHCIN_00697, OOONHCIN_00700, OOONHCIN_00699, OOONHCIN_00696, OOONHCIN_00692, OOONHCIN_00694, OOONHCIN_00698, OOONHCIN_00702, OOONHCIN_00481, OOONHCIN_00480, OOONHCIN_00479, OOONHCIN_00483, OOONHCIN_00482, OOONHCIN_00484, OOONHCIN_01984

Subsystem: Pyruvate metabolism